Pathway: Oxidative phosphorylation - Promicromonospora sp. MS192
KEGG pathway proz00190
Organism: Promicromonospora sp. MS192 (Prokaryotes > Bacteria > Actinomycetota > Promicromonospora)
The steps and any description are KEGG's general ones. This genome's genes are matched to them by orthology.
Only part of this genome's gene assignments is listed here.
Class: Metabolism > Energy metabolism

[Reactions]
- Ubiquinone + NADH + H+ => Ubiquinol + NAD+. Ubiquinone + NADH + H+ + 4 H+ <=> Ubiquinol + NAD+ + 4 H+ (R11945, EC 7.1.1.2). Catalysed by NADH-quinone oxidoreductase subunit A: ACO229_19080; NADH-quinone oxidoreductase subunit E: nuoE (ACO229_19060); NADH-quinone oxidoreductase subunit F: nuoF (ACO229_19055); NADH-quinone oxidoreductase subunit H: nuoH (ACO229_19045); NADH-quinone oxidoreductase subunit I: nuoI (ACO229_19040); NADH-quinone oxidoreductase subunit K: nuoK (ACO229_19030); NADH-quinone oxidoreductase subunit L: nuoL (ACO229_19025); NADH-quinone oxidoreductase subunit N: nuoN (ACO229_19015).

[Other genes on the map]
- atpA (ACO229_26220): F-type H+/Na+-transporting ATPase subunit alpha [K02111; EC 7.1.2.2, 7.2.2.1]
- atpD (ACO229_26230): F-type H+/Na+-transporting ATPase subunit beta [K02112; EC 7.1.2.2, 7.2.2.1]
- ctaD (ACO229_03450): cytochrome c oxidase subunit I [K02274; EC 7.1.1.9]
- coxB (ACO229_03445): cytochrome c oxidase subunit II [K02275; EC 7.1.1.9]

[Modules complete in this genome]
- NADH:quinone oxidoreductase, prokaryotes (M00144)
- Cytochrome c oxidase, prokaryotes (M00155)
- F-type ATPase, prokaryotes and chloroplasts (M00157)
